Cysteine and methionine metabolism in Kribbella flavida (strain DSM 17836 / JCM 10339 / NBRC 14399)
Subsystem of Path2Models BMID000000140666, a genome-scale metabolic model of Kribbella flavida (strain DSM 17836 / JCM 10339 / NBRC 14399). It holds 37 reactions and 40 genes.
The model assigns no subsystems; reactions are grouped by the KEGG pathway of their KEGG reaction, so a group may be only a fragment of its pathway. Arrows are two-way because the pipeline did not curate directions.

reaction | equation | compartment | EC | gene rule | PMID
MNXR1363_i: L-serine hydro-lyase (adding homocysteine; L-cystathionine-forming) | H2O + L-cystathionine dizwitterion <-> homocysteine zwitterion + L-serine | intracellular | 4.2.1.22 | Kfla_5676 or MetaCyc_GI0F_1858_MONOMER or MetaCyc_GI0F_5725_MONOMER | -
MNXR3495_i: 5-Methyltetrahydrofolate:L-homocysteine S-methyltransferase | L-methionine zwitterion + (6S)-5,6,7,8-tetrahydrofolate <-> homocysteine zwitterion + 5-methyltetrahydrofolate(2-) | intracellular | 2.1.1.13, 2.1.1.14 | Kfla_5817 or MetaCyc_GI0F_4950_MONOMER or MetaCyc_GI0F_5870_MONOMER | -
MNXR1361_i: L-cystathionine L-homocysteine-lyase (deaminating; pyruvate-forming) | H2O + L-cystathionine dizwitterion <-> homocysteine zwitterion + NH4(+) + pyruvate | intracellular | 4.4.1.8 | Kfla_1902 or MetaCyc_GI0F_5691_MONOMER | -
MNXR578_i: S-Adenosyl-L-homocysteine hydrolase | S-adenosyl-L-homocysteine + H2O <-> homocysteine zwitterion + adenosine | intracellular | 3.3.1.1 | Kfla_1604 or MetaCyc_GI0F_1619_MONOMER | -
MNXR32404_i: O4-succinyl-L-homoserine:hydrogen sulfide S-(3-amino-3-carboxypropyl)transferase | O-succinyl-L-homoserinate(1-) + hydrogen sulfide <-> homocysteine zwitterion + succinate(2-) | intracellular | 2.5.1.-, 2.5.1.48, 4.2.99.9 | Kfla_4843 or Kfla_5642 | -
MNXR14935_i: O-acetyl-L-homoserine acetate-lyase (L-homocysteine forming) | H(+) + thioredoxin + trioxidosulfanidosulfate(1-) + O-acetyl-L-homoserine zwitterion <-> homocysteine zwitterion + thioredoxin disulfide + acetate + HSO(3)(-) | intracellular | 2.5.1.49 | Kfla_4843 or Kfla_5642 or Kfla_1576 | -
MNXR30965_i: O3-acetyl-L-serine:hydrogen-sulfide 2-amino-2-carboxyethyltransferase | acetate + L-cysteine zwitterion <-> O-acetyl-L-serine zwitterion + hydrogen sulfide | intracellular | 2.5.1.47, 2.5.1.49, 2.5.1.65, 4.2.99.8 | Kfla_1841 or Kfla_5741 or Kfla_6314 or MetaCyc_GI0F_1858_MONOMER | -
MNXR1354_i: O3-Acetyl-L-serine acetate-lyase (adding hydrogen sulfide) | H(+) + S-sulfo-L-cysteine + acetate <-> trioxidosulfanidosulfate(1-) + O-acetyl-L-serine zwitterion | intracellular | 2.5.1.47, 2.5.1.48 | Kfla_1841 or MetaCyc_GI0F_1858_MONOMER | -
MNXR4808_i: acetyl-CoA:L-serine O-acetyltransferase | CoA + O-acetyl-L-serine zwitterion <-> acetyl-CoA(4-) + L-serine | intracellular | 2.3.1.30 | - | -
MNXR3046_i: Acetyl-CoA:L-homoserine O-acetyltransferase | CoA + O-acetyl-L-homoserine zwitterion <-> acetyl-CoA(4-) + L-homoserine zwitterion | intracellular | 2.3.1.31 | Kfla_1575 or MetaCyc_GI0F_1590_MONOMER | -
MNXR3044_i: L-Homoserine:NAD+ oxidoreductase | H(+) + NADH(2-) + L-aspartate 4-semialdehyde <-> L-homoserine zwitterion + NAD(+) | intracellular | 1.1.1.3 | Kfla_5066 | -
MNXR3045_i: L-homoserine:NADP+ oxidoreductase | H(+) + L-aspartate 4-semialdehyde + NADPH <-> L-homoserine zwitterion + NADP(+) | intracellular | 1.1.1.3 | Kfla_5066 or MetaCyc_GI0F_5109_MONOMER | -
MNXR832_i: L-Aspartate-4-semialdehyde:NADP+ oxidoreductase (phosphorylating) | H(+) + 4-phosphonato-L-aspartic acid(2-) + NADPH <-> L-aspartate 4-semialdehyde + NADP(+) + phosphate | intracellular | 1.2.1.11 | Kfla_0423 or Kfla_2399 or MetaCyc_GI0F_432_MONOMER or MetaCyc_GI0F_2423_MONOMER | -
MNXR4815_i: L-Serine hydro-lyase | 2-aminoacrylic acid + H2O <-> L-serine | intracellular | 4.3.1.17 | Kfla_6539 | -
MNXR5885_i: 3-Mercaptopyruvate:cyanide sulfurtransferase | pyruvate + trioxidosulfanidosulfate(1-) <-> 3-mercaptopyruvate + HSO(3)(-) | intracellular | 2.8.1.2 | Kfla_0983 or Kfla_3476 | -
MNXR32753_i: L-Cysteine hydrogen-sulfide-lyase (deaminating; pyruvate-forming) | H2O + L-cysteine zwitterion <-> H(+) + NH4(+) + pyruvate + hydrogen sulfide | intracellular | 4.1.99.1, 4.4.1.1, 4.4.1.8 | Kfla_1902 or Kfla_4026 or MetaCyc_GI0F_6996_MONOMER | -
MNXR30666_i: O-acetyl-L-homoserine:hydrogen sulfide S-(3-amino-3-carboxypropyl)transferase | O-acetyl-L-homoserine zwitterion + hydrogen sulfide <-> homocysteine zwitterion + acetate | intracellular | 2.5.1.49, 4.2.99.10, 4.2.99.8 | Kfla_1576 or Kfla_4843 or Kfla_5642 or MetaCyc_GI0F_4950_MONOMER or MetaCyc_GI0F_5870_MONOMER or MetaCyc_GI0F_1591_MONOMER | -
MNXR3488_i: O-Acetyl-L-homoserine succinate-lyase (adding cysteine) | H(+) + acetate + L-cystathionine dizwitterion <-> L-cysteine zwitterion + O-acetyl-L-homoserine zwitterion | intracellular | 2.5.1.48, 2.5.1.49, 4.2.99.9 | Kfla_4843 or Kfla_5642 | -
MNXR1358_i: L-cystathionine cysteine-lyase (deaminating; 2-oxobutanoate-forming) | H2O + L-cystathionine dizwitterion <-> NH4(+) + 2-oxobutanoate + L-cysteine zwitterion | intracellular | 4.4.1.1 | Kfla_4026 or MetaCyc_GI0F_6996_MONOMER | -
MNXR3491_i: L-methionine methanethiol-lyase (deaminating;2-oxobutanoate-forming) | H2O + L-methionine zwitterion <-> NH4(+) + 2-oxobutanoate + methanethiol | intracellular | 4.4.1.11 | Kfla_6932 | -
MNXR4845_i: O-Succinyl-L-homoserine succinate-lyase (deaminating; 2-oxobutanoate-forming) | H(+) + H2O + O-succinyl-L-homoserinate(1-) <-> 2 H(+) + NH4(+) + 2-oxobutanoate + succinate(2-) | intracellular | 2.5.1.48, 4.2.99.9 | Kfla_4843 or Kfla_5642 or MetaCyc_GI0F_5691_MONOMER | -
MNXR1351_i: L-Cystine L-Cysteine-lyase (deaminating) | H2O + L-cystine zwitterion <-> NH4(+) + pyruvate + 3-disulfanyl-L-alanine zwitterion | intracellular | 4.4.1.1, 4.4.1.8 | Kfla_1902 or Kfla_4026 | -
MNXR4843_i: O-Succinyl-L-homoserine succinate-lyase (adding cysteine) | H(+) + succinate(2-) + L-cystathionine dizwitterion <-> L-cysteine zwitterion + O-succinyl-L-homoserinate(1-) | intracellular | 2.5.1.48, 4.2.99.9 | Kfla_4843 or Kfla_5642 or MetaCyc_GI0F_5691_MONOMER | -
MNXR1352_i: L-Cysteine:oxygen oxidoreductase | H(+) + 3-sulfino-L-alanine <-> dioxygen + L-cysteine zwitterion | intracellular | 1.13.11.20 | MetaCyc_GI0F_6866_MONOMER | -
MNXR2929_i: S-Adenosyl-L-methionine:L-homocysteine S-methyltransferase | H(+) + S-adenosyl-L-homocysteine + L-methionine zwitterion <-> homocysteine zwitterion + S-adenosyl-L-methionine | intracellular | 2.1.1.-, 2.1.1.10 | Kfla_5817 | -
MNXR3487_i: ATP:L-methionine S-adenosyltransferase | H2O + ATP + L-methionine zwitterion <-> diphosphate(3-) + S-adenosyl-L-methionine + phosphate | intracellular | 2.5.1.6 | Kfla_4327 or MetaCyc_GI0F_4365_MONOMER | -
MNXR59724_i: S-Adenosyl-L-methionine:DNA (cytosine-5-)-methyltransferase | H(+) + a DNA 5-methylcytosine + S-adenosyl-L-homocysteine <-> DNA-Cytosines + S-adenosyl-L-methionine | intracellular | 2.1.1.37 | Kfla_2193 | -
MNXR484_i: S-adenosyl-L-methionine carboxy-lyase [(5-deoxy-5-adenosyl)(3-aminopropyl)methylsulfonium-forming] | H(+) + S-adenosyl-L-methionine <-> CO(2) + S-adenosylmethioninaminium | intracellular | 4.1.1.50 | - | -
MNXR4895_i: S-adenosylmethioninamine:spermidine 3-aminopropyltransferase | H(+) + 5'-S-methyl-5'-thioadenosine + spermine(4+) <-> spermidine(3+) + S-adenosylmethioninaminium | intracellular | 2.5.1.16, 2.5.1.22 | MetaCyc_GI0F_1572_MONOMER | -
MNXR949_i: Trimethylaminoacetate:L-homosysteine S-methyltransferase | homocysteine zwitterion + betaine <-> N,N-dimethylglycine zwitterion + L-methionine zwitterion | intracellular | 2.1.1.5 | Kfla_5817 | -
MNXR7613_i: 5-Methyltetrahydropteroyltri-L-glutamate:L-homocysteine S-methyltransferase | homocysteine zwitterion + 5-methyltetrahydropteroyltri-L-glutamate(4-) <-> tetrahydropteroyltri-L-glutamate(4-) + L-methionine zwitterion | intracellular | 2.1.1.14 | Kfla_5817 or MetaCyc_GI0F_4950_MONOMER or MetaCyc_GI0F_5870_MONOMER | -
MNXR7341_i: N-Formyl-L-methionine amidohydrolase | H2O + N-formyl-L-methioninate <-> formate + L-methionine zwitterion | intracellular | 3.5.1.31 | MetaCyc_GI0F_5735_MONOMER | -
MNXR4623_i: S-(5-deoxy-D-ribos-5-yl)-L-homocysteine homocysteine-lyase [(4S)-4,5-dihydroxypentan-2,3-dione-forming] | homocysteine zwitterion + (S)-4,5-dihydroxypentane-2,3-dione <-> S-(5-deoxy-D-ribos-5-yl)-L-homocysteine zwitterion | intracellular | 4.4.1.21 | - | -
MNXR579_i: S-Adenosyl-L-homocysteine homocysteinylribohydrolase | adenine + S-(5-deoxy-D-ribos-5-yl)-L-homocysteine zwitterion <-> S-adenosyl-L-homocysteine + H2O | intracellular | 3.2.2.9 | Kfla_3018 | -
MNXR861_i: ATP:L-aspartate 4-phosphotransferase | ATP + L-aspartate(1-) <-> 4-phosphonato-L-aspartic acid(2-) + ADP | intracellular | 2.7.2.4 | Kfla_0422 or MetaCyc_GI0F_431_MONOMER | -
MNXR55735_i: Methylthioadenosine methylthioribohydrolase | adenine + 5-S-methyl-5-thio-alpha-D-ribofuranose <-> 5'-S-methyl-5'-thioadenosine + H2O | intracellular | 3.2.2.16, 3.2.2.9 | Kfla_3018 | -
MNXR3650_i: 5-Methylthio-5-deoxy-D-ribose-1-phosphate ketol-isomerase | S-methyl-5-thio-alpha-D-ribose 1-phosphate(2-) <-> S-methyl-5-thio-D-ribulose 1-phosphate(2-) | intracellular | 5.3.1.23 | - | -

Genes: Kfla_5676, MetaCyc_GI0F_1858_MONOMER, MetaCyc_GI0F_5725_MONOMER, Kfla_4026, MetaCyc_GI0F_6996_MONOMER, Kfla_0422, MetaCyc_GI0F_431_MONOMER, Kfla_0423, Kfla_2399, MetaCyc_GI0F_432_MONOMER, MetaCyc_GI0F_2423_MONOMER, Kfla_5066, MetaCyc_GI0F_5109_MONOMER, Kfla_3018, Kfla_5817, MetaCyc_GI0F_4950_MONOMER, MetaCyc_GI0F_5870_MONOMER, Kfla_1902, MetaCyc_GI0F_5691_MONOMER, Kfla_4327, MetaCyc_GI0F_4365_MONOMER, Kfla_1604, MetaCyc_GI0F_1619_MONOMER, Kfla_2193, Kfla_4843, Kfla_5642, Kfla_6932, Kfla_1841, Kfla_5741, Kfla_6314, Kfla_6539, Kfla_0983, Kfla_3476, Kfla_1575, MetaCyc_GI0F_1590_MONOMER, Kfla_1576, MetaCyc_GI0F_1591_MONOMER, MetaCyc_GI0F_6866_MONOMER, MetaCyc_GI0F_1572_MONOMER, MetaCyc_GI0F_5735_MONOMER